# Glyoxylate and dicarboxylate metabolism - Rhizobium etli bv. mimosae IE4771
KEGG pathway rei00630
Organism: Rhizobium etli bv. mimosae IE4771 (Prokaryotes > Bacteria > Alphaproteobacteria > Rhizobium)
Derived from the reference map by orthology, which does not show that the pathway is active here.
Class: Metabolism > Carbohydrate metabolism

Glyoxylate cycle (module M00012, complete in this genome):
1) Acetyl-CoA + Oxaloacetate <=> Citrate. Citrate + CoA <=> Acetyl-CoA + H2O + Oxaloacetate (R00351, EC 2.3.3.1). Catalysed by citrate synthase: IE4771_CH02284, citA (IE4771_CH02285), gltA (IE4771_CH02057).
2) Citrate <=> cis-Aconitate. Citrate <=> cis-Aconitate + H2O (R01325, EC 4.2.1.3). Catalysed by aconitate hydratase: acnA-2 (IE4771_CH04278), acnA-1 (IE4771_CH00971).
3) cis-Aconitate <=> Isocitrate. Isocitrate <=> cis-Aconitate + H2O (R01900, EC 4.2.1.3). Catalysed by aconitate hydratase: acnA-2, acnA-1.
4) Isocitrate => Glyoxylate. Isocitrate <=> Succinate + Glyoxylate (R00479, EC 4.1.3.1). Catalysed by isocitrate/methylisocitrate lyase: aceA (IE4771_CH00768).
5) Acetyl-CoA + Glyoxylate <=> (S)-Malate. (S)-Malate + CoA <=> Acetyl-CoA + H2O + Glyoxylate (R00472, EC 2.3.3.9). Catalysed by malate synthase: glcB (IE4771_CH00053).
6) (S)-Malate <=> Oxaloacetate. (S)-Malate + NAD+ <=> Oxaloacetate + NADH + H+ (R00342, EC 1.1.1.37). Catalysed by malate dehydrogenase: mdh (IE4771_CH04217).

Propanoyl-CoA metabolism, propanoyl-CoA => succinyl-CoA (module M00741, complete in this genome):
1) Propanoyl-CoA => (S)-Methylmalonyl-CoA. ATP + Propanoyl-CoA + HCO3- <=> ADP + Orthophosphate + (S)-Methylmalonyl-CoA (R01859, EC 6.4.1.3). Catalysed by propionyl-CoA carboxylase alpha subunit: pccA (IE4771_CH02366); propionyl-CoA carboxylase beta subunit: pccB (IE4771_CH02372).
2) (S)-Methylmalonyl-CoA => (R)-Methylmalonyl-CoA. (R)-Methylmalonyl-CoA <=> (S)-Methylmalonyl-CoA (R02765, EC 5.1.99.1). Catalysed by methylmalonyl-CoA/ethylmalonyl-CoA epimerase: IE4771_CH01674.
3) (R)-Methylmalonyl-CoA <=> Succinyl-CoA (R00833, EC 5.4.99.2). Catalysed by methylmalonyl-CoA mutase: bhbA (IE4771_PE00526).

Further reactions:
  Acetyl-CoA => Acetoacetyl-CoA. 2 Acetyl-CoA <=> CoA + Acetoacetyl-CoA (R00238, EC 2.3.1.9). Catalysed by acetyl-CoA C-acetyltransferase: phbA-1 (IE4771_CH04354), phbA-2 (IE4771_PB00267), IE4771_PC00307, vraB (IE4771_PD00023), IE4771_PE00068, fadA (IE4771_CH00625).
  Acetoacetyl-CoA => (R)-3-Hydroxybutanoyl-CoA. (R)-3-Hydroxybutanoyl-CoA + NADP+ <=> Acetoacetyl-CoA + NADPH + H+ (R01977, EC 1.1.1.36). Catalysed by acetoacetyl-CoA reductase: phbB (IE4771_CH04355).
  (2S)-Ethylmalonyl-CoA <=> (2R)-Ethylmalonyl-CoA (R09979, EC 5.1.99.1). Catalysed by methylmalonyl-CoA/ethylmalonyl-CoA epimerase: IE4771_CH01674.
  2-Phosphoglycolate => Glycolate. 2-Phosphoglycolate + H2O <=> Glycolate + Orthophosphate (R01334, EC 3.1.3.18). Catalysed by phosphoglycolate phosphatase: IE4771_CH02375, IE4771_CH00882, gph (IE4771_CH02508).
  Glycolate + Oxygen <=> Glyoxylate + Hydrogen peroxide (R00475, EC 1.1.3.15). Catalysed by glycolate dehydrogenase FAD-linked subunit: glcD (IE4771_CH00843); glycolate dehydrogenase FAD-binding subunit: glcE (IE4771_CH00844); glycolate dehydrogenase iron-sulfur subunit: glcF (IE4771_CH00845).
  Glycine => L-Serine. 5,10-Methylenetetrahydrofolate + Glycine + H2O <=> Tetrahydrofolate + L-Serine (R00945, EC 2.1.2.1). Catalysed by glycine hydroxymethyltransferase: glyA-2 (IE4771_CH02104), glyA-1 (IE4771_CH01563).
  Hydroxypyruvate => D-Glycerate. D-Glycerate + NAD+ <=> Hydroxypyruvate + NADH + H+ (R01388, EC 1.1.1.26, 1.1.1.81). Catalysed by glyoxylate reductase: gyaR-1 (IE4771_CH00155); glyoxylate/hydroxypyruvate reductase: ghrA-2 (IE4771_PD00348), ghrA-1 (IE4771_CH00201).
  Hydroxypyruvate => D-Glycerate. D-Glycerate + NADP+ <=> Hydroxypyruvate + NADPH + H+ (R01392, EC 1.1.1.79, 1.1.1.81). Catalysed by glyoxylate/hydroxypyruvate reductase: ghrA-2, ghrA-1.
  Glycine => Ammonia. Glycine + Tetrahydrofolate + NAD+ <=> 5,10-Methylenetetrahydrofolate + Ammonia + CO2 + NADH + H+ (R01221, EC 1.4.1.27). Catalysed by glycine cleavage system P protein (glycine dehydrogenase): gcvP (IE4771_CH02384); dihydrolipoyl dehydrogenase: IE4771_CH04207, lpdA (IE4771_CH02070), lpdV (IE4771_PE00073); glycine cleavage system T protein (aminomethyltransferase): gcvT (IE4771_CH02382); glycine cleavage system H protein: gcvH (IE4771_CH02383).
  Formate <=> CO2. Formate + NAD+ <=> H+ + CO2 + NADH (R00519, EC 1.17.1.9). Catalysed by formate dehydrogenase major subunit: IE4771_CH04181; formate dehydrogenase iron-sulfur subunit: IE4771_CH04182; formate dehydrogenase subunit delta: IE4771_CH04179; formate dehydrogenase subunit gamma: IE4771_CH04183.
  Glycolate <=> Glyoxylate. Glycolate + NADP+ <=> Glyoxylate + NADPH + H+ (R00465, EC 1.1.1.79). Catalysed by glyoxylate/hydroxypyruvate reductase: ghrA-2, ghrA-1.
  Glycolate => Glyoxylate. Glycolate + Acceptor <=> Glyoxylate + Reduced acceptor (R00476, EC 1.1.99.14). Catalysed by glycolate dehydrogenase FAD-linked subunit: glcD; glycolate dehydrogenase FAD-binding subunit: glcE; glycolate dehydrogenase iron-sulfur subunit: glcF.
  Glycolate <=> Glyoxylate. Glycolate + NAD+ <=> Glyoxylate + NADH + H+ (R00717, EC 1.1.1.26). Catalysed by glyoxylate reductase: gyaR-1.
  L-Glutamate => L-Glutamine. ATP + L-Glutamate + Ammonia <=> ADP + Orthophosphate + L-Glutamine (R00253, EC 6.3.1.2). Catalysed by glutamine synthetase: IE4771_CH00760, glnII (IE4771_CH03365), IE4771_CH01404, glnA (IE4771_CH02201), IE4771_CH03152.
  Hydroxypyruvate <=> 2-Hydroxy-3-oxopropanoate (R01394, EC 5.3.1.22). Catalysed by hydroxypyruvate isomerase: IE4771_CH03639, IE4771_PD00542.
  D-Glycerate => 2-Phospho-D-glycerate. D-Glycerate + ATP <=> 2-Phospho-D-glycerate + ADP (R08572, EC 2.7.1.165). Catalysed by glycerate 2-kinase: ttuD (IE4771_CH01875).
  Acetate => Acetyl-CoA. ATP + Acetate + CoA <=> AMP + Diphosphate + Acetyl-CoA (R00235, EC 6.2.1.1). Catalysed by acetyl-CoA synthetase: acsA-2 (IE4771_PD00582), acsA-1 (IE4771_CH04447), IE4771_CH04087.
  4-Hydroxy-2-oxoglutarate <=> Pyruvate + Glyoxylate (R00470, EC 4.1.3.42). Catalysed by 2-dehydro-3-deoxyphosphogluconate aldolase / (4S)-4-hydroxy-2-oxoglutarate aldolase: eda (IE4771_CH03960).
  N-Formylderivatives => Formate. Formamide + H2O <=> Formate + Ammonia (R00524, EC 3.5.1.49). Catalysed by formamidase: amiF (IE4771_CH03732).
  N-Formylderivatives => Formate. N-Formyl-L-glutamate + H2O <=> Formate + L-Glutamate (R00525, EC 3.5.1.68). Catalysed by N-formylglutamate deformylase: hutG (IE4771_PC00071).
  N-Formylderivatives => Formate. 10-Formyltetrahydrofolate + H2O <=> Formate + Tetrahydrofolate (R00944, EC 3.5.1.10). Catalysed by formyltetrahydrofolate deformylase: purU-2 (IE4771_CH02106), purU-3 (IE4771_PC00382), purU-1 (IE4771_CH00247).
  N-Formylderivatives => Formate. L-Formylkynurenine + H2O <=> Formate + L-Kynurenine (R01959, EC 3.5.1.9). Catalysed by arylformamidase: IE4771_PD00371.
  meso-Tartaric acid <=> 2-Hydroxy-3-oxosuccinate. meso-Tartaric acid + NAD+ <=> 2-Hydroxy-3-oxosuccinate + NADH + H+ (R02545, EC 1.1.1.93). Catalysed by tartrate dehydrogenase/decarboxylase / D-malate dehydrogenase: ttuC-1 (IE4771_PD00351), ttuC-2 (IE4771_PD00575).
  (R,R)-Tartaric acid <=> 2-Hydroxy-3-oxosuccinate. (R,R)-Tartaric acid + NAD+ <=> 2-Hydroxy-3-oxosuccinate + NADH + H+ (R06180, EC 1.1.1.93). Catalysed by tartrate dehydrogenase/decarboxylase / D-malate dehydrogenase: ttuC-1, ttuC-2.

Modules complete in this genome:
  Glyoxylate cycle (M00012)
  Propanoyl-CoA metabolism, propanoyl-CoA => succinyl-CoA (M00741)
  Glycine cleavage system (M00621)
